GCF_041226065.1 (pascalaldo/bigg_models_data): Transport, extracellular
Organism: an organism or community that the file does not name
32 reactions and 51 genes.
The model file names no subsystems; reactions are grouped by the subsystem or pathway that their identifiers have in BiGG, VMH, KEGG or MetaCyc, so a group may be only a fragment of its pathway.

1. Acetaldehyde reversible transport
   Acetaldehyde [extracellular space] <=> Acetaldehyde [cytosol]
   Genes: none (spontaneous)

2. N-acetyl-D-mannosamine transport via PTS
   N-Acetyl-D-mannosamine [extracellular space] + Phosphoenolpyruvate [cytosol] => N-Acetyl-D-mannosamine 6-phosphate [cytosol] + Pyruvate [cytosol]
   Genes: CLOINNGCF_041226065_15600 or (CLOINNGCF_041226065_07170 and CLOINNGCF_041226065_16710)

3. N-acetylneuraminate proton symport
   N-Acetylneuraminate [extracellular space] + H+ [extracellular space] => N-Acetylneuraminate [cytosol] + H+ [cytosol]
   Genes: CLOINNGCF_041226065_00435

4. L alanine reversible transport via proton symport
   L-Alanine [extracellular space] + H+ [extracellular space] => L-Alanine [cytosol] + H+ [cytosol]
   Genes: CLOINNGCF_041226065_06775 or CLOINNGCF_041226065_08375

5. Alanine-Sodium symporter
   L-Alanine [extracellular space] + Sodium [extracellular space] => L-Alanine [cytosol] + Sodium [cytosol]
   Genes: CLOINNGCF_041226065_06775 or CLOINNGCF_041226065_08375

6. Biotin uptake
   Biotin [extracellular space] + H+ [extracellular space] => Biotin [cytosol] + H+ [cytosol]
   Genes: CLOINNGCF_041226065_16095

7. Benzoate transport (diffusion)
   Benzoate [extracellular space] <=> Benzoate [cytosol]
   Genes: none (spontaneous)

8. CO2 transporter via diffusion
   CO2 [extracellular space] <=> CO2 [cytosol]
   Genes: none (spontaneous)

9. Deoxycytidine transport in via proton symport
   Deoxycytidine [extracellular space] + H+ [extracellular space] => Deoxycytidine [cytosol] + H+ [cytosol]

10. Deoxyribose transport via ABC system
   ATP [cytosol] + Deoxyribose [extracellular space] + H2O [cytosol] => ADP [cytosol] + Deoxyribose [cytosol] + H+ [cytosol] + Phosphate [cytosol]
   Genes: CLOINNGCF_041226065_02140 and CLOINNGCF_041226065_11535

11. Iron  II  transport
   Fe2+ [extracellular space] => Fe2+ [cytosol]
   Genes: CLOINNGCF_041226065_06790 or CLOINNGCF_041226065_12020 or CLOINNGCF_041226065_12815 or CLOINNGCF_041226065_13280 or CLOINNGCF_041226065_13880 or CLOINNGCF_041226065_13885 or CLOINNGCF_041226065_15630 or CLOINNGCF_041226065_15635 or CLOINNGCF_041226065_15640

12. Fructose transport via PEP:Pyr PTS (f6p generating)
   D-Fructose [extracellular space] + Phosphoenolpyruvate [cytosol] => D-Fructose 6-phosphate [cytosol] + Pyruvate [cytosol]
   Genes: CLOINNGCF_041226065_01615 or (CLOINNGCF_041226065_08995 and CLOINNGCF_041226065_09000) or (CLOINNGCF_041226065_11455 and CLOINNGCF_041226065_11460) or (CLOINNGCF_041226065_04000 and CLOINNGCF_041226065_05605 and CLOINNGCF_041226065_15070) or (CLOINNGCF_041226065_12775 and CLOINNGCF_041226065_14805 and CLOINNGCF_041226065_14810) or (CLOINNGCF_041226065_02080 and CLOINNGCF_041226065_04225 and CLOINNGCF_041226065_13545 and CLOINNGCF_041226065_13550) or (CLOINNGCF_041226065_04325 and CLOINNGCF_041226065_06265 and CLOINNGCF_041226065_09060 and CLOINNGCF_041226065_18030) or (CLOINNGCF_041226065_16855 and CLOINNGCF_041226065_16865 and CLOINNGCF_041226065_16870 and CLOINNGCF_041226065_16875)

13. Glycine reversible transport via proton symport
   Glycine [extracellular space] + H+ [extracellular space] => Glycine [cytosol] + H+ [cytosol]
   Genes: CLOINNGCF_041226065_06775

14. Guanine transport
   Guanine [extracellular space] <=> Guanine [cytosol]
   Genes: CLOINNGCF_041226065_17535

15. Guanine reversible transport via proton symport
   Guanine [extracellular space] + H+ [extracellular space] => Guanine [cytosol] + H+ [cytosol]
   Genes: CLOINNGCF_041226065_19175

16. H2O transport via diffusion
   H2O [extracellular space] <=> H2O [cytosol]
   Genes: none (spontaneous)

17. Hypoxanthine reversible transport via proton symport
   H+ [extracellular space] + Hypoxanthine [extracellular space] => H+ [cytosol] + Hypoxanthine [cytosol]
   Genes: CLOINNGCF_041226065_19175

18. Potassium reversible transport  via proton symport
   H+ [extracellular space] + Potassium [extracellular space] => H+ [cytosol] + Potassium [cytosol]
   Genes: CLOINNGCF_041226065_07480

19. Maltose transport in via proton symport
   H+ [extracellular space] + Maltose [extracellular space] => H+ [cytosol] + Maltose [cytosol]
   Genes: CLOINNGCF_041226065_00435

20. D mannose transport in via proton symport
   H+ [extracellular space] + D-Mannose [extracellular space] => H+ [cytosol] + D-Mannose [cytosol]
   Genes: CLOINNGCF_041226065_00435

21. Ammonia reversible transport
   Ammonium [extracellular space] <=> Ammonium [cytosol]
   Genes: CLOINNGCF_041226065_05020

22. Heme transport
   Protoheme [extracellular space] <=> Protoheme [cytosol]
   Genes: CLOINNGCF_041226065_11695

23. Pantothenate reversible transport via proton symport
   H+ [extracellular space] + (R)-Pantothenate [extracellular space] => H+ [cytosol] + (R)-Pantothenate [cytosol]

24. Spermidine transport in via proton antiport
   H+ [extracellular space] + Spermidine [cytosol] => H+ [cytosol] + Spermidine [extracellular space]
   Genes: CLOINNGCF_041226065_15570

25. Sucrose transport in via proton symport
   H+ [extracellular space] + Sucrose [extracellular space] => H+ [cytosol] + Sucrose [cytosol]
   Genes: CLOINNGCF_041226065_00435

26. Thymine reversible transport via facilated diffusion
   Thymine [extracellular space] <=> Thymine [cytosol]
   Genes: CLOINNGCF_041226065_17535

27. Uracil transport via facilated diffusion
   Uracil [extracellular space] <=> Uracil [cytosol]
   Genes: CLOINNGCF_041226065_17535

28. D xylose reversible transport
   D-Xylose [extracellular space] <=> D-Xylose [cytosol]
   Genes: CLOINNGCF_041226065_04385 and CLOINNGCF_041226065_06140 and CLOINNGCF_041226065_19130 and CLOINNGCF_041226065_19135

Boundary reactions, extracellular space, both ways: L-Arabinose; Glycolate.

Boundary reactions, cytosol, both ways: D-Aspartate; 4-Aminobutanal.